Model Exported from COBRA Toolbox (pwendering/COMMIT): Exchange and demand reactions
Organism: an organism or community that the file does not name
78 reactions.

Boundary reactions, cytosol, leaves the system: Biomass.
Boundary reactions, extracellular space, both ways: H2O; PPi; D-Glucose; Mn2+; Zinc; Cu2+; Calcium; Sulfur; Chloride; BIOT; Co2+; Potassium; Magnesium; L-Asparagine; Fe3+.
Boundary reactions, extracellular space, leaves the system: MNXM1004; MNXM1020; MNXM105; Carbon monoxide; Fe2+; L-Proline; MNXM1255; Myo-Inositol; MNXM12; MNXM139; CO2; MNXM1434; MNXM146119; L-Asparagine; Uracil; MNXM15900; Ammonium; MNXM1617; MNXM1626; Maltose; Sucrose; MNXM1705; MNXM1819; D Mannose; MNXM195; Fe3+; H+; MNXM21; MNXM222; MNXM2356; Pyruvate; D-Ribose; MNXM244; Protoheme; MNXM256; Succinate; Acetate; D-Lactate; MNXM2905; MNXM310; D-Gluconate; MNXM356; D-Galactose; Formate; D-Glyceraldehyde; MNXM460; MNXM493; Maltotetraose; Maltotriose; MNXM742; MNXM7489; Acetaldehyde; MNXM87584; Trehalose; L-Glutamate; Hydrogen sulfide; MNXM89588; Ornithine; Fumarate; MNXM99; Phosphate; D-Sorbitol.